One subsystem of Lactobacillus casei strain GCRL 163 (Tjmoutinho/Lactobacillus), a genome-scale metabolic model of Lacticaseibacillus casei: 13 reactions and 5 genes.
The model file names no subsystems; reactions are grouped by the subsystem or pathway that their identifiers have in BiGG, VMH, KEGG or MetaCyc, so a group may be only a fragment of its pathway.

reaction | equation | compartment | EC | gene rule | PMID
2-methylpropanoyl-CoA:enzyme N6-(dihydrolipoyl)lysine S-(2-methylpropanoyl)transferase | Dihydrolipoamide + Isobutyryl-CoA <-> CoA + S-(2-Methylpropionyl)-dihydrolipoamide | cytosol | 2.3.1.168 | 1582__SBML_DOTXSBML_DOT__peg_._864 | -
rxn07431 | Lipoamide + 2-Methyl-1-hydroxypropyl-TPP <-> TPP + S-(2-Methylpropionyl)-dihydrolipoamide | cytosol | 1.2.4.4 | 1582__SBML_DOTXSBML_DOT__peg_._865 and 1582__SBML_DOTXSBML_DOT__peg_._866 | -
rxn07434 | TPP + H+ + 3MOP -> CO2 + 2-Methyl-1-hydroxybutyl-TPP | cytosol | 1.2.4.4 | 1582__SBML_DOTXSBML_DOT__peg_._865 and 1582__SBML_DOTXSBML_DOT__peg_._866 | -
rxn07435 | Lipoamide + 2-Methyl-1-hydroxybutyl-TPP <-> TPP + S-(2-Methylbutanoyl)-dihydrolipoamide-E | cytosol | 1.2.4.4 | 1582__SBML_DOTXSBML_DOT__peg_._865 and 1582__SBML_DOTXSBML_DOT__peg_._866 | -
rxn07433 | Lipoamide + 3-Methyl-1-hydroxybutyl-TPP <-> TPP + S-(3-Methylbutanoyl)-dihydrolipoamide-E | cytosol | 1.2.4.4 | 1582__SBML_DOTXSBML_DOT__peg_._865 and 1582__SBML_DOTXSBML_DOT__peg_._866 | -
rxn07430 | TPP + H+ + 3-Methyl-2-oxobutanoate -> CO2 + 2-Methyl-1-hydroxypropyl-TPP | cytosol | 1.2.4.4 | 1582__SBML_DOTXSBML_DOT__peg_._865 and 1582__SBML_DOTXSBML_DOT__peg_._866 | -
rxn07432 | TPP + H+ + 4MOP -> CO2 + 3-Methyl-1-hydroxybutyl-TPP | cytosol | 1.2.4.4 | 1582__SBML_DOTXSBML_DOT__peg_._865 and 1582__SBML_DOTXSBML_DOT__peg_._866 | -
3-methylbutanoyl-CoA:enzyme N6-(dihydrolipoyl)lysine S-(3-methylbutanoyl)transferase | Dihydrolipoamide + Isovaleryl-CoA <-> CoA + S-(3-Methylbutanoyl)-dihydrolipoamide-E | cytosol | 2.3.1.168 | 1582__SBML_DOTXSBML_DOT__peg_._864 | -
(S)-2-methylbutanoyl-CoA:enzyme N6-(dihydrolipoyl)lysine S-(2-methylbutanoyl)transferase | Dihydrolipoamide + 2-Methylbutyryl-CoA <-> CoA + S-(2-Methylbutanoyl)-dihydrolipoamide-E | cytosol | 2.3.1.168 | 1582__SBML_DOTXSBML_DOT__peg_._864 | -
L-Isoleucine:2-oxoglutarate aminotransferase | 2-Oxoglutarate + L-Isoleucine <-> L-Glutamate + 3MOP | cytosol | 2.6.1.42 | 1582__SBML_DOTXSBML_DOT__peg_._2903 | -
L-Valine:2-oxoglutarate aminotransferase | 2-Oxoglutarate + L-Valine <-> L-Glutamate + 3-Methyl-2-oxobutanoate | cytosol | 2.6.1.42, 2.6.1.6 | 1582__SBML_DOTXSBML_DOT__peg_._2903 | -
L-Leucine:2-oxoglutarate aminotransferase | 2-Oxoglutarate + L-Leucine <-> L-Glutamate + 4MOP | cytosol | 2.6.1.42, 2.6.1.6, 2.6.1.67 | 1582__SBML_DOTXSBML_DOT__peg_._2903 | -
acetyl-CoA:propanoyl-CoA 2-C-acetyltransferase | Acetyl-CoA + Propionyl-CoA <-> CoA + 2-Methylacetoacetyl-CoA | cytosol | 2.3.1.16, 2.3.1.9 | 1582__SBML_DOTXSBML_DOT__peg_._2306 | -

Genes: 1582__SBML_DOTXSBML_DOT__peg_._865, 1582__SBML_DOTXSBML_DOT__peg_._866, 1582__SBML_DOTXSBML_DOT__peg_._864, 1582__SBML_DOTXSBML_DOT__peg_._2903, 1582__SBML_DOTXSBML_DOT__peg_._2306

Subsystem: Valine, leucine and isoleucine degradation